Glutathione metabolism in an organism or community that the file does not name
Subsystem of SRR9220123.asm1 (Gibbons-Lab/2021_microbiome_course_data), a genome-scale metabolic model of an organism or community that the file does not name. It holds 3 reactions and 4 genes.
The model file names no subsystems; reactions are grouped by the subsystem or pathway that their identifiers have in BiGG, VMH, KEGG or MetaCyc, so a group may be only a fragment of its pathway.

1. Glutathione peroxidase, EC 1.11.1.9
   2 Reduced glutathione + Hydrogen peroxide → Oxidized glutathione + 2 H2O  (extracellular space)
   Genes: k141_182_87

2. Glutathione peridoxase, EC 1.11.1.9
   2 Reduced glutathione + Hydrogen peroxide → Oxidized glutathione + 2 H2O  (cytosol)
   Genes: k141_182_87 or k141_64_25 or k141_99_12

3. Glutathione hydralase (periplasmic), EC 3.4.19.13
   Reduced glutathione + H2O → Cys Gly + L-Glutamate  (cytosol)
   Genes: k141_228_37